Reactions with no subsystem in an organism or community that the file does not name (part 3 of 3)
Subsystem of S78_minglc_871_04-11-2021 (andreas-wagner-uzh/community-assembly-2022), a genome-scale metabolic model of an organism or community that the file does not name. It holds 752 reactions.

477. ijo1366_ECOLI_945_IMPD
   H2O + NAD + imp => NADH + H+ + xmp  (cytosol)

478. ijo1366_ECOLI_944_NTD11
   H2O + imp => Phosphate + ins  (cytosol)

479. ijo1366_ECOLI_817_GLUN
   H2O + L-Glutamine => L-Glutamate + NH3  (cytosol)

480. ijo1366_ECOLI_818_GLUPRT
   H2O + L-Glutamine + PRPP => PPi + L-Glutamate + 5-Phosphoribosylamine  (cytosol)

481. ijo1366_ECOLI_433_ASNS1
   H2O + ATP + L-Aspartate + L-Glutamine => PPi + AMP + L-Glutamate + H+ + L-Asparagine  (cytosol)

482. ijo1366_ECOLI_819_IG3PS
   L-Glutamine + prlp => L-Glutamate + H+ + eig3p + aicar  (cytosol)

483. ijo1366_ECOLI_729_IGPDH
   eig3p => H2O + imacp  (cytosol)

484. ijo1366_ECOLI_73_ADSL2r
   25aics <=> fum + aicar  (cytosol)

485. ijo1366_ECOLI_38_PPPGO3
   3 fum + pppg9 => 3 Succinate + ppp9  (cytosol)

486. ijo1366_ECOLI_754_FCLT
   Fe2+ + ppp9 => Heme + 2 H+  (cytosol)

487. Fumarate dependent DHORD
   fum + dhor-S => Succinate + orot  (cytosol)

488. ijo1366_ECOLI_1114_ORPT
   PPi + orot5p <=> PRPP + orot  (cytosol)

489. ijo1366_ECOLI_548_ATPPRT
   ATP + PRPP => PPi + prbatp  (cytosol)

490. ijo1366_ECOLI_1009_PRATPP
   H2O + prbatp => PPi + H+ + prbamp  (cytosol)

491. ijo1366_ECOLI_1008_PRAMPC
   H2O + prbamp => prfp  (cytosol)

492. ijo1366_ECOLI_1126_PRMICI
   prfp <=> prlp  (cytosol)

493. ijo1366_ECOLI_869_GUAPRT
   PRPP + gua => PPi + GMP  (cytosol)

494. ijo1366_ECOLI_554_PRPPS
   ATP + ribose-5-phosphate <=> AMP + H+ + PRPP  (cytosol)

495. ijo1366_ECOLI_438_ASPO5
   L-Aspartate + fum => Succinate + H+ + iasp  (cytosol)

496. ijo1366_ECOLI_671_ADSL1r
   dcamp <=> AMP + fum  (cytosol)

497. ijo1366_ECOLI_15_CBPS
   H2O + 2 ATP + L-Glutamine + hco3 => 2 ADP + Phosphate + L-Glutamate + 2 H+ + cbp  (cytosol)

498. ijo1366_ECOLI_437_ASPCT
   L-Aspartate + cbp => Phosphate + H+ + cbasp  (cytosol)

499. ijo1366_ECOLI_694_DHORTS
   H2O + dhor-S <=> H+ + cbasp  (cytosol)

500. Carbamoyl-phosphate:putrescine carbamoyltransferase
   Putrescine + cbp <=> Phosphate + N-Carbamoylputrescine  (cytosol)

501. ijo1366_ECOLI_1030_UHGADA
   H2O + u3aga => Acetate + u3hga  (cytosol)

502. ijo1366_ECOLI_843_G3PD5
   Glycerol-3-phosphate + Q => Glycerone-phosphate + QH2  (cytosol)

503. sn-Glycerol-3-phosphate:D-glucose 6-phosphotransferase
   D-Glucose + Glycerol-3-phosphate <=> D-glucose-6-phosphate + glyc  (cytosol)

504. ijo1366_ECOLI_784_G6PP
   H2O + D-glucose-6-phosphate => Phosphate + D-Glucose  (cytosol)

505. trehalose 6-phosphate:phosphate b-D-glucosyltransferase
   Phosphate + tre6p <=> D-glucose-6-phosphate + beta-D-Glucose 1-phosphate  (cytosol)

506. ijo1366_ECOLI_837_G3PD6
   Glycerol-3-phosphate + mql7 => Glycerone-phosphate + Menaquinol  (cytosol)

507. Acyl-phosphate:glycerol-3-phosphate acyltransferase (C12:0)
   Glycerol-3-phosphate + Dodecanoly-phosphate (n-C12:0) => 1-dodecanoyl-sn-glycerol 3-phosphate + Phosphate + H+  (cytosol)

508. ijo1366_ECOLI_841_G3PAT181
   Glycerol-3-phosphate + Cis-octadec-11-enoyl-[acyl-carrier protein] (n-C18:1) => 1-octadec-11-enoyl-sn-glycerol 3-phosphate + ACP  (cytosol)

509. ijo1366_ECOLI_608_PGSA141
   Glycerol-3-phosphate + CDP-1,2-ditetradec-7-enoylglycerol => CMP + H+ + Phosphatidylglycerophosphate (ditetradec-7-enoyl, n-C14:1)  (cytosol)

510. Acyl-phosphate:glycerol-3-phosphate acyltransferase (C14:1)
   Glycerol-3-phosphate + Tetradecanoyl-phosphate (n-C14:1) => 1-tetradec-7-enoyl-sn-glycerol 3-phosphate + Phosphate + H+  (cytosol)

511. ijo1366_ECOLI_62_AGPAT141
   1-tetradec-7-enoyl-sn-glycerol 3-phosphate + Cis-tetradec-7-enoyl-[acyl-carrier protein] (n-C14:1) => ACP + 1,2-ditetradec-7-enoyl-sn-glycerol 3-phosphate  (cytosol)

512. Polyphosphate kinase
   ATP + PPi <=> ADP + Triphosphate  (cytosol)

513. Cob(I)alamin adenosyltransferase
   ATP + H+ + cbl1 <=> adocbl + Triphosphate  (cytosol)

514. ijo1366_ECOLI_202_ECOAH7
   3hhdcoa <=> H2O + hdcoa  (cytosol)

515. ijo1366_ECOLI_741_ACOAD7f
   FAD + Palmitoyl-CoA <=> fadh2 + hdcoa  (cytosol)

516. 3-cis-2-trans-enoyl-CoA isomerase
   Hexadecenoyl-CoA (n-C16:1CoA) <=> hdcoa  (cytosol)

517. ijo1366_ECOLI_561_SHKK
   ATP + skm => ADP + H+ + skm5p  (cytosol)

518. ijo1366_ECOLI_432_ARGSS
   ATP + L-Aspartate + citr-L => PPi + AMP + H+ + argsuc  (cytosol)

519. SUF [4Fe-4S] Transfer
   4 H+ + SufBCD with bound [4Fe-4S] cluster => [4Fe-4S] iron-sulfur cluster + SufBCD scaffold complex  (cytosol)

520. ijo1366_ECOLI_139_NADH9
   NADH + H+ + 2dmmq8 => 2-Demethylmenaquinol 8 + NAD  (cytosol)

521. ijo1366_ECOLI_710_SHCHD2
   NAD + dscl => NADH + H+ + scl  (cytosol)

522. ijo1366_ECOLI_755_SHCHF
   Fe2+ + scl => 3 H+ + Siroheme  (cytosol)

523. ijo1366_ECOLI_993_BPNT
   H2O + Adenosine 3-5-bisphosphate => Phosphate + AMP  (cytosol)

524. ijo1366_ECOLI_566_TMDK1
   ATP + thymd => ADP + H+ + dtmp  (cytosol)

525. ijo1366_ECOLI_476_DTMPK
   ATP + dtmp <=> ADP + dTDP  (cytosol)

526. ijo1366_ECOLI_475_NDPK4
   ATP + dTDP <=> ADP + TTP  (cytosol)

527. Aminomethyltransferase
   H+ + 5-Formyltetrahydrofolate => H2O + methf  (cytosol)

528. Mannose-1-phosphate guanylyltransferase (GDP)
   gdp + H+ + man1p => Phosphate + GDP-mannose  (cytosol)

529. ECOLI_805_GDPMNP
   H2O + GDP-mannose => 2 H+ + GMP + C03812  (cytosol)

530. ECOLI_800_MAN1PT2
   gdp + H+ + C03812 => Phosphate + GDP-mannose  (cytosol)

531. rxn11517
   Cholesterol => 2 H+ + Provitamin D3  (cytosol)

532. D-glucitol:NADP+ oxidoreductase
   NADP + sbt-D <=> NADPH + H+ + L-Sorbose  (cytosol)

533. ECOLI_12_ARBTNR1
   fadh2 + 2 arbtn => FAD + 2 Fe2+ + 2 H+ + 2 Aerobactin minus Fe3  (cytosol)

534. Iron-sulfur cluster repair
   [3Fe-4S] damaged iron-sulfur cluster + Fe2+ => [4Fe-4S] iron-sulfur cluster  (cytosol)

535. ijo1366_ECOLI_511_GMHEPAT
   ATP + H+ + gmhep1p => PPi + adphep-DD  (cytosol)

536. rxn04645
   2amsa <=> CO2 + aacald  (cytosol)

537. Acylphosphatase (C16:0)
   H2O + Hexadecanoyl-phosphate (n-C16:0) => Phosphate + 2 H+ + hdca  (cytosol)

538. ijo1366_ECOLI_134_2DGULRx
   2-Dehydro-L-gulonate + NADH + H+ => NAD + idon-L  (cytosol)

539. ijo1366_ECOLI_266_IDOND
   NADH + H+ + 5dglcn <=> NAD + idon-L  (cytosol)

540. ijo1366_ECOLI_961_GALS3
   H2O + melib => D-Glucose + gal  (cytosol)

541. rxn01440
   H2O + O2 + gam <=> H2O2 + Glucosaminate  (cytosol)

542. ijo1366_ijo1366_ECOLI_524_ATPM
   H2O + ATP => ADP + Phosphate + H+  (cytosol)

543. ijo1366_ECOLI_925_PSD120
   H+ + Phosphatidylserine (didodecanoyl, n-C12:0) => CO2 + Phosphatidylethanolamine (didodecanoyl, n-C12:0)  (cytosol)

544. methylamine:oxygen oxidoreductase (deaminating) (copper-containing)
   H2O + O2 + Methanamine <=> NH3 + H2O2 + Formaldehyde  (cytosol)

545. ijo1366_ECOLI_1061_IPDDI
   ipdp <=> dmpp  (cytosol)

546. ijo1366_ECOLI_707_DMATT
   ipdp + dmpp => PPi + Geranyldiphosphate  (cytosol)

547. ijo1366_ECOLI_853_GRTT
   ipdp + Geranyldiphosphate => PPi + Farnesyldiphosphate  (cytosol)

548. ijo1366_ECOLI_767_OCTDPS
   5 ipdp + Farnesyldiphosphate => 5 PPi + octdp  (cytosol)

549. ijo1366_ECOLI_255_HBZOPT
   4hbz + octdp => PPi + 3ophb  (cytosol)

550. ijo1366_ECOLI_239_OPHBDC
   H+ + 3ophb => CO2 + 2-Octaprenylphenol  (cytosol)

551. ijo1366_ECOLI_169_OPHHX
   0.5 O2 + 2-Octaprenylphenol => 2-Octaprenyl-6-hydroxyphenol  (cytosol)

552. ijo1366_ECOLI_411_AM3PA
   H2O + 1,6-anhydrous-N-Acetylmuramyl-tripeptide => L-alanine-D-glutamate-meso-2,6-diaminoheptanedioate + anhm  (cytosol)

553. ijo1366_ECOLI_1004_FACOAE160
   H2O + Palmitoyl-CoA => CoA + H+ + hdca  (cytosol)

554. ijo1366_ECOLI_402_NTD7
   H2O + AMP => Phosphate + adn  (cytosol)

555. ijo1366_ECOLI_343_ADNUC
   H2O + adn => rib-D + Adenine  (cytosol)

556. D-Ribose ketol-isomerase
   rib-D <=> D-Ribulose  (cytosol)

557. ijo1366_ECOLI_341_ADNK1
   ATP + adn => ADP + AMP + H+  (cytosol)

558. ijo1366_ECOLI_342_ADA
   H2O + H+ + adn => ins + NH3  (cytosol)

559. ijo1366_ECOLI_256_HETZK
   ATP + 4mhetz => ADP + H+ + 4mpetz  (cytosol)

560. R04246
   CO2 + Ciliatine <=> Phosphonoalanine  (cytosol)

561. ijo1366_ECOLI_1075_LYXI
   lyx-L => xylu-L  (cytosol)

562. ijo1366_ECOLI_3_PPBNGS
   2 5aop => 2 H2O + H+ + ppbng  (cytosol)

563. ijo1366_ECOLI_934_HMBS
   H2O + 4 ppbng => Hydroxymethylbilane + 4 NH3  (cytosol)

564. ijo1366_ECOLI_1048_UPP3S
   Hydroxymethylbilane => H2O + UroporphyrinogenIII  (cytosol)

565. ijo1366_ECOLI_39_UPPDC1
   4 H+ + UroporphyrinogenIII => 4 CO2 + cpppg3  (cytosol)

566. ijo1366_ECOLI_635_CPPPGO
   O2 + 2 H+ + cpppg3 => 2 H2O + 2 CO2 + pppg9  (cytosol)

567. 4,4-dimethyl-5a-cholest-7-en-3b-ol,hydrogen-donor:oxygen
   NADPH + O2 + H+ + 3beta-Hydroxy-4beta-methyl-5alpha-cholest-7-ene-4alpha-carbaldehyde <=> H2O + NADP + 3beta-Hydroxy-4beta-methyl-5alpha-cholest-7-ene-4alpha-carboxylate  (cytosol)

568. 3beta-hydroxy-4beta-methyl-5alpha-cholest-7-ene-4alpha-
   NADH + O2 + H+ + 3beta-Hydroxy-4beta-methyl-5alpha-cholest-7-ene-4alpha-carbaldehyde <=> H2O + NAD + 3beta-Hydroxy-4beta-methyl-5alpha-cholest-7-ene-4alpha-carboxylate  (cytosol)

569. ijo1366_ECOLI_177_LPLIPAL2A140
   2-tetradecanoyl-sn-glycerol 3-phosphate + H2O => 2 H+ + Glycerol-3-phosphate + ttdca  (cytosol)

570. ijo1366_ECOLI_105_2AGPGAT140
   2-Acyl-sn-glycero-3-phosphoglycerol (n-C14:0) + ATP + ttdca => PPi + AMP + Phosphatidylglycerol (ditetradecanoyl, n-C14:0)  (cytosol)

571. ijo1366_ECOLI_1086_MLTP3
   Phosphate + Maltoheptaose <=> Glucose-1-phosphate + Maltohexaose  (cytosol)

572. ijo1366_ECOLI_774_GALUi
   UTP + H+ + Glucose-1-phosphate => PPi + udpg  (cytosol)

573. ijo1366_ECOLI_1058_GLCTR1
   udpg + Inner core oligosaccharide lipid A (E coli) => udp + H+ + Glucosyl-inner core oligosaccharide lipid A  (cytosol)

574. ijo1366_ECOLI_933_UDPGD
   H2O + 2 NAD + udpg => 2 NADH + 3 H+ + udpglcur  (cytosol)

575. ijo1366_ECOLI_941_HXAND
   H2O + NAD + HYXN => NADH + H+ + xan  (cytosol)

576. rxn11573
   beta-Carotene <=> Lycopene  (cytosol)

577. ijo1366_ECOLI_544_PPKr
   ATP + Phosphate <=> ADP + PPi  (cytosol)

578. ijo1366_ECOLI_1100_NADTRHD
   NAD + NADPH => NADH + NADP  (cytosol)

579. ijo1366_ECOLI_831_GLYCLTDy
   NADPH + glx + H+ => NADP + glyclt  (cytosol)

580. ijo1366_ECOLI_930_PSD180
   H+ + Phosphatidylserine (dioctadecanoyl, n-C18:0) => CO2 + Phosphatidylethanolamine (dioctadecanoyl, n-C18:0)  (cytosol)

581. ijo1366_ECOLI_351_GLCS1
   ADPglucose => ADP + H+ + glycogen  (cytosol)

582. ijo1366_ECOLI_847_GLBRAN2
   glycogen => Branching glycogen  (cytosol)

583. ijo1366_ECOLI_578_GLCP2
   Phosphate + Branching glycogen => Glucose-1-phosphate  (cytosol)

584. ijo1366_ECOLI_908_EAR181y
   NADPH + H+ + Trans-3-cis-11-vacceoyl-[acyl-carrier protein] => NADP + Cis-octadec-11-enoyl-[acyl-carrier protein] (n-C18:1)  (cytosol)

585. Acyl-(acyl carrier protein):phosphate acyltransferase (C18:1)
   Phosphate + H+ + Cis-octadec-11-enoyl-[acyl-carrier protein] (n-C18:1) => ACP + Octadecanoyl-phosphate (n-C18:1)  (cytosol)

586. Acylphosphatase (C18:1)
   H2O + Octadecanoyl-phosphate (n-C18:1) => Phosphate + 2 H+ + Octadecenoate (n-C18:1)  (cytosol)

587. (S)-3-Hydroxy-3-methylglutaryl-CoA hydrolase
   H2O + HMG-CoA <=> CoA + Meglutol  (cytosol)

588. ijo1366_ECOLI_950_KDOPP
   H2O + kdo8p => Phosphate + KDO  (cytosol)

589. ijo1366_ECOLI_88_LPLIPAL2E141
   2-Acyl-sn-glycero-3-phosphoethanolamine (n-C14:1) + H2O => H+ + g3pe + Tetradecenoate (n-C14:1)  (cytosol)

590. ijo1366_ECOLI_780_GPDDA2
   H2O + g3pe => H+ + Glycerol-3-phosphate + etha  (cytosol)

591. ijo1366_ECOLI_731_ETHAAL
   etha => Acetaldehyde + NH3  (cytosol)

592. Ethanolamine:oxygen oxidoreductase (deaminating)
   H2O + O2 + etha <=> NH3 + H2O2 + gcald  (cytosol)

593. ijo1366_ECOLI_794_GUI2
   galur <=> tagur  (cytosol)

594. Ferrichrome reductase
   rbflvrd + 2 fecrm => 2 Fe2+ + 2 H+ + Riboflavin + 2 fecrm-un  (cytosol)

595. ijo1366_ECOLI_557_RBFK
   ATP + Riboflavin => ADP + fmn + H+  (cytosol)

596. ijo1366_ECOLI_486_FMNAT
   ATP + fmn + H+ => PPi + FAD  (cytosol)

597. ijo1366_ECOLI_761_FMNRx
   NADH + fmn + H+ => NAD + Reduced FMN  (cytosol)

598. ijo1366_ECOLI_732_FDMO3
   O2 + Ethanesulfonate + Reduced FMN => H2O + fmn + H+ + Acetaldehyde + Sulfite  (cytosol)

599. ijo1366_ECOLI_41_SULRi
   3 NADPH + 5 H+ + Sulfite => 3 H2O + 3 NADP + H2S  (cytosol)

600. ECOLI_20_FE3HOXR2
   2 fe3hox + Reduced FMN => 2 Fe2+ + fmn + 2 H+ + 2 fe3hox-un  (cytosol)

601. ijo1366_ECOLI_17_CPGNR2
   2 cpgn + Reduced FMN => 2 Fe2+ + fmn + 2 H+ + 2 cpgn-un  (cytosol)

602. Fe(III)hydroxamate reductase
   2 fe3hox + Reduced FMN => 2 Fe2+ + fmn + 2 H+ + 2 fe3hox-un  (cytosol)

603. Ferrichrome reductase
   2 fecrm + Reduced FMN => 2 Fe2+ + fmn + 2 H+ + 2 fecrm-un  (cytosol)

604. rxn03609
   H2O + 2-Oxohex-trans-4-enoate <=> 4-Hydroxy-2-oxohexanoate  (cytosol)

605. 7,4'-dihydroxyflavone,NADPH:oxygen oxidoreductase
   2 NADPH + O2 + 2 H+ + 7,4'-Dihydroxyflavone => H2O + 2 NADP + 2,7,4'-Trihydroxyisoflavanone  (cytosol)

606. ijo1366_ECOLI_549_PYDAMK
   ATP + pydam => ADP + H+ + pyam5p  (cytosol)

607. R05659
   2-Inosose <=> H2O + D-2,3-Diketo 4-deoxy-epi-inositol  (cytosol)

608. ijo1366_ECOLI_1159_ACMAMUT
   uacmamu + Undecaprenyl diphospho N-acetyl-glucosamine => udp + H+ + Undecaprenyl-diphospho-N-acetylglucosamine-N-acetylmannosaminuronate  (cytosol)

609. R08564
   Corynantheal <=> 2 H+ + Cinchonidinone  (cytosol)

610. Cinchoninone epimerase
   Cinchonidinone <=> Cinchoninone  (cytosol)

611. rxn07391
   beta-Carotene <=> 8 H+ + Isorenieratene  (cytosol)

612. ijo1366_ECOLI_16_CPGNR1
   fadh2 + 2 cpgn => FAD + 2 Fe2+ + 2 H+ + 2 cpgn-un  (cytosol)

613. ijo1366_ECOLI_1006_PPA
   H2O + PPi => 2 Phosphate + H+  (cytosol)

614. 3-hydroxyacyl-CoA dehydrogenase (3-oxohexanoyl-CoA)
   NADH + H+ + 3ohcoa <=> NAD + 3hhcoa  (cytosol)

615. ijo1366_ECOLI_422_AB6PGH
   H2O + arbt6p => D-glucose-6-phosphate + Quinol  (cytosol)

616. (R)-Mevalonate:NADP+ oxidoreductase
   NADP + Mevalonic acid <=> NADPH + H+ + Mevaldate  (cytosol)

617. Ferroxamine reductase
   fadh2 + 2 Generic ferrioxamine-Fe-III => FAD + 2 Fe2+ + 2 H+ + 2 feoxam-un  (cytosol)

618. ijo1366_ECOLI_121_LPLIPAL2G181
   2-Acyl-sn-glycero-3-phosphoglycerol (n-C18:1) + H2O => H+ + Glycerophosphoglycerol + Octadecenoate (n-C18:1)  (cytosol)

619. ijo1366_ECOLI_522_SERASr
   ATP + L-Serine + H+ <=> PPi + L-seryl-AMP  (cytosol)

620. ijo1366_ECOLI_551_PYDXNK
   ATP + pydxn => ADP + H+ + pdx5p  (cytosol)

621. ijo1366_ECOLI_262_PRASCS
   ATP + L-Aspartate + 5aizc => ADP + Phosphate + H+ + 25aics  (cytosol)

622. ECOLI_792_GALCTLO
   NAD + galctn-L => NADH + H+ + tagur  (cytosol)

623. L-serine:NAD+ oxidoreductase (deaminating)
   H2O + NAD + L-Serine <=> NADH + NH3 + H+ + hpyr  (cytosol)

624. ijo1366_ECOLI_875_HPYRRx
   NADH + H+ + hpyr => NAD + glyc-R  (cytosol)

625. ijo1366_ECOLI_510_GLYCK
   ATP + glyc-R => ADP + H+ + 3pg  (cytosol)

626. D-Glycerate-2-phosphate phosphohydrolase
   H2O + 2pg <=> Phosphate + glyc-R  (cytosol)

627. ijo1366_ECOLI_876_HPYRRy
   NADPH + H+ + hpyr => NADP + glyc-R  (cytosol)

628. ijo1366_ECOLI_1053_HPYRI
   hpyr <=> 2h3oppan  (cytosol)

629. ECOLI_272_MDRPD
   methylthioribulose-1-phosphate => H2O + 2,3-diketo-5-methylthio-1-phosphopentane  (cytosol)

630. ijo1366_ECOLI_967_NADDP
   H2O + NAD => AMP + 2 H+ + Nicotinamide ribonucleotide  (cytosol)

631. ijo1366_ECOLI_812_GGPTRCO
   H2O + O2 + Gamma-glutamyl-putrescine => H2O2 + NH3 + Gamma-glutamyl-gamma-butyraldehyde  (cytosol)

632. ijo1366_ECOLI_541_NADK
   ATP + NAD => NADP + ADP + H+  (cytosol)

633. ijo1366_ECOLI_444_ASAD
   NADP + Phosphate + aspsa <=> NADPH + H+ + 4-Phospho-L-aspartate  (cytosol)

634. ijo1366_ECOLI_436_ASPK
   ATP + L-Aspartate <=> ADP + 4-Phospho-L-aspartate  (cytosol)

635. rxn04069
   2 H+ + 3alpha,12alpha-Dihydroxy-5beta-chol-6-enoate <=> Deoxycholate  (cytosol)

636. ijo1366_ECOLI_724_DXPRIi
   NADPH + H+ + dxyl5p => NADP + 2me4p  (cytosol)

637. ijo1366_ECOLI_1065_LDH_D2
   lac-D + Q => Pyruvate + QH2  (cytosol)

638. lactaldehyde:NADP+ oxidoreductase
   NADP + Lactaldehyde <=> NADPH + H+ + mthgxl  (cytosol)

639. ijo1366_ECOLI_890_ALR2
   NADPH + H+ + mthgxl => NADP + acetol  (cytosol)

640. ijo1366_ECOLI_493_GDPDPK
   ATP + gdp => AMP + H+ + ppgpp  (cytosol)

641. Diacetylchitobiose-6-phosphate hydrolase
   H2O + Diacetylchitobiose-6-phosphate => N-Acetyl-D-glucosamine + acgam6p  (cytosol)

642. ijo1366_ECOLI_1066_L_LACD3
   lac-L + mql7 => Pyruvate + Menaquinol  (cytosol)

643. ECOLI_193_HACD4i
   NAD + 3hdcoa => NADH + H+ + 3odcoa  (cytosol)

644. ECOLI_226_KAT4
   CoA + 3odcoa => Acetyl-CoA + occoa  (cytosol)

645. ijo1366_ECOLI_222_3OAR121
   3-oxo-cis-dodec-5-enoyl-[acyl-carrier protein] + NADPH + H+ => (R)-3-hydroxy-cis-dodec-5-enoyl-[acyl-carrier protein] + NADP  (cytosol)

646. (R)-2-Hydroxyacid:NADP+ oxidoreductase
   NADP + (S)-3-Sulfolactate <=> NADPH + H+ + 3-Sulfopyruvate  (cytosol)

647. 3-sulfolactate:NAD+ oxidoreductase
   NADH + H+ + 3-Sulfopyruvate <=> NAD + 3-Sulfolactate  (cytosol)

648. ijo1366_ECOLI_1021_FACOAE140
   H2O + tdcoa => CoA + H+ + ttdca  (cytosol)

649. ijo1366_ECOLI_737_FADRx
   NADH + FAD + H+ => NAD + fadh2  (cytosol)

650. Cholest-5-ene-3beta,7alpha-diol:NAD+ 3-oxidoreductase
   NADP + 7alpha-Hydroxycholesterol <=> NADPH + H+ + 7alpha-Hydroxycholest-4-en-3-one  (cytosol)

651. Carbamate deaminase
   2 H+ + cbm => CO2 + NH3  (cytosol)

652. ijo1366_ECOLI_350_RNDR1
   ADP + trdrd => H2O + dadp + trdox  (cytosol)

653. ijo1366_ECOLI_190_3HAD141
   (R)-3-hydroxy-cis-myristol-7-eoyl-[acyl-carrier protein] => H2O + Trans-3-cis-7-myristoleoyl-[acyl-carrier protein]  (cytosol)

654. ijo1366_ECOLI_897_EAR141x
   NADH + H+ + Trans-3-cis-7-myristoleoyl-[acyl-carrier protein] => NAD + Cis-tetradec-7-enoyl-[acyl-carrier protein] (n-C14:1)  (cytosol)

655. ijo1366_ECOLI_474_DPCOAK
   ATP + dpcoa => ADP + CoA + H+  (cytosol)

656. 1,2,3-Trihydroxybenzene:oxygen 1,2-oxidoreductase (decyclizing)
   O2 + Pyrogallol <=> 4-Oxalocrotonate  (cytosol)

657. ijo1366_ECOLI_610_PSSA141
   L-Serine + CDP-1,2-ditetradec-7-enoylglycerol => CMP + H+ + Phosphatidylserine (ditetradec-7-enoyl, n-C14:1)  (cytosol)

658. ijo1366_ECOLI_939_HKNDDH
   H2O + hkndd => Succinate + H+ + op4en  (cytosol)

659. ijo1366_ECOLI_165_OMMBLHX
   2-Octaprenyl-3-methyl-6-methoxy- 1,4-benzoquinol + 0.5 O2 => 2-Octaprenyl-3-methyl-5-hydroxy-6-methoxy-1,4-benzoquinol  (cytosol)

660. ijo1366_ECOLI_212_ECOAH8
   (S)-3-Hydroxyoctadecanoyl-CoA <=> H2O + Trans-Octadec-2-enoyl-CoA  (cytosol)

661. ijo1366_ECOLI_743_ACOAD8f
   FAD + stcoa <=> fadh2 + Trans-Octadec-2-enoyl-CoA  (cytosol)

662. ijo1366_ECOLI_630_NTD4
   H2O + CMP => Phosphate + cytd  (cytosol)

663. ijo1366_ECOLI_182_KG6PDC
   3-keto-L-gulonate-6-phosphate + H+ => CO2 + xu5p-L  (cytosol)

664. ijo1366_ECOLI_1164_X5PL3E
   xu5p-L => L-ribulose-5-phosphate  (cytosol)

665. ijo1366_ECOLI_321_ACONTb
   H2O + acon-C <=> icit  (cytosol)

666. ijo1366_ECOLI_106_LPLIPAL2G140
   2-Acyl-sn-glycero-3-phosphoglycerol (n-C14:0) + H2O => H+ + Glycerophosphoglycerol + ttdca  (cytosol)

667. Acylphosphatase (C14:1)
   H2O + Tetradecanoyl-phosphate (n-C14:1) => Phosphate + 2 H+ + Tetradecenoate (n-C14:1)  (cytosol)

668. ijo1366_ECOLI_1020_SGDS
   H2O + sucglu => L-Glutamate + Succinate  (cytosol)

669. NADH:oxygen oxidoreductase
   NADH + O2 + H+ <=> NAD + H2O2  (cytosol)

670. NADH:N-hydroxy-2-acetamidofluorene N-oxidoreductase
   H2O + NAD + 2-Acetamidofluorene <=> NADH + H+ + N-Hydroxy-2-acetamidofluorene  (cytosol)

671. rxn01922
   2dhguln <=> H2O + 2-Dehydro-D-glucono-1,5-lactone  (cytosol)

672. ijo1366_ECOLI_1145_SERD_L
   L-Serine => Pyruvate + NH3  (cytosol)

673. choline oxidase
   H2O + 2 O2 + chol <=> 2 H2O2 + H+ + glyb  (cytosol)

674. Cyclic pyranopterin monophosphate synthase
   H2O + GTP => PPi + Cyclic pyranopterin monophosphate; C18239  (cytosol)

675. ijo1366_ECOLI_130_DDGALK
   ATP + 2dh3dgal => ADP + H+ + 2-Dehydro-3-deoxy-D-galactonate 6-phosphate  (cytosol)

676. (1R,2S)-1-hydroxybutane-1,2,4-tricarboxylate:NAD+ oxidoreductase
   NAD + Homoisocitrate <=> NADH + H+ + Oxaloglutarate  (cytosol)

677. non-enzymatic reaction, mitochondrial
   Oxaloglutarate <=> CO2 + 2-Oxoadipate  (cytosol)

678. ijo1366_ECOLI_460_SUCBZL
   ATP + CoA + sucbz => PPi + AMP + sbzcoa  (cytosol)

679. 1,4-dihydroxy-2-napthoyl-CoA synthase
   H+ + sbzcoa => H2O + 14dhncoa  (cytosol)

680. ijo1366_ECOLI_378_PANTS
   ATP + ala-B + pant-R => PPi + AMP + H+ + pnto-R  (cytosol)

681. ijo1366_ECOLI_545_PNTK
   ATP + pnto-R => ADP + H+ + 4-phosphopantothenate  (cytosol)

682. ditrans,tricis-hexaprenyl-diphosphate:isopentenyl-diphosphatehexaprenylcistransferase
   ipdp + ditrans,tricis-Hexaprenyl diphosphate <=> PPi + ditrans,tetracis-Heptaprenyl diphosphate  (cytosol)

683. rxn02724
   NAD + Leukotriene B4 <=> NADH + H+ + 12-Keto-LTB4  (cytosol)

684. Ap4A synthetase
   2 ATP + H+ => PPi + AppppA  (cytosol)

685. ijo1366_ECOLI_179_IPPMIa
   3c2hmp <=> H2O + 2ippm  (cytosol)

686. ECOLI_240_KAT6
   CoA + 3otdcoa => Acetyl-CoA + ddcacoa  (cytosol)

687. ijo1366_ECOLI_594_CDAPPA120
   H2O + CDP-1,2-didodecanoylglycerol => CMP + 2 H+ + 1,2-didodecanoyl-sn-glycerol 3-phosphate  (cytosol)

688. ijo1366_ECOLI_74_DKGLCNR2x
   NADH + H+ + 25dkglcn => NAD + 5dglcn  (cytosol)

689. ijo1366_ECOLI_178_IPMD
   NAD + 3c2hmp => NADH + H+ + 3c4mop  (cytosol)

690. ijo1366_ECOLI_180_OMCDC
   H+ + 3c4mop => CO2 + 4mop  (cytosol)

691. (R)-Acetoin:NAD+ oxidoreductase
   NADP + (-)-acetoin <=> NADPH + H+ + DTYL  (cytosol)

692. ijo1366_ECOLI_389_ALLPI
   all6p <=> Allulose 6-phosphate  (cytosol)

693. ijo1366_ECOLI_280_PGL
   H2O + 6pgl => H+ + 6pgc  (cytosol)

694. ijo1366_ECOLI_265_APRAUR
   NADPH + H+ + 5apru => NADP + 5aprbu  (cytosol)

695. ijo1366_ECOLI_264_PMDPHT
   H2O + 5aprbu => Phosphate + 4r5au  (cytosol)

696. ijo1366_ECOLI_261_RBFSa
   4r5au + db4p => 2 H2O + Phosphate + dmlz  (cytosol)

697. ijo1366_ECOLI_19_RBFSb
   2 dmlz => Riboflavin + 4r5au  (cytosol)

698. ECOLI_1093_METSOXR2
   trdrd + metsox-R-L => H2O + L-Methionine + trdox  (cytosol)

699. ijo1366_ECOLI_863_NTP3
   H2O + GTP => Phosphate + gdp + H+  (cytosol)

700. ijo1366_ECOLI_250_HMPK1
   ATP + 4ahmmp => ADP + H+ + 4ampm  (cytosol)

701. ijo1366_ECOLI_78_DAPE
   26dap-LL <=> 26dap-M  (cytosol)

702. ijo1366_ECOLI_80_DAPDC
   H+ + 26dap-M => CO2 + L-Lysine  (cytosol)

703. ijo1366_ECOLI_879_LYSDC
   L-Lysine + H+ => CO2 + 15dap  (cytosol)

704. ijo1366_ECOLI_632_HCO3E
   H2O + CO2 <=> H+ + hco3  (cytosol)

705. ijo1366_ECOLI_966_NADN
   H2O + NAD => H+ + Nicotinamide + adprib  (cytosol)

706. ijo1366_ECOLI_109_LPLIPAL2G141
   2-Acyl-sn-glycero-3-phosphoglycerol (n-C14:1) + H2O => H+ + Glycerophosphoglycerol + Tetradecenoate (n-C14:1)  (cytosol)

707. ijo1366_ECOLI_1059_TRPS2
   L-Serine + indole => H2O + L-Tryptophan  (cytosol)

708. ijo1366_ECOLI_952_LACZ
   H2O + LACT => D-Glucose + gal  (cytosol)

709. ijo1366_ECOLI_864_NTPP2
   H2O + GTP => PPi + H+ + GMP  (cytosol)

710. ijo1366_ECOLI_189_3HCINNMH
   3-hydroxycinnamic acid + NADH + O2 + H+ => H2O + NAD + 2,3-dihydroxicinnamic acid  (cytosol)

711. ijo1366_ECOLI_690_DHCINDO
   O2 + 2,3-dihydroxicinnamic acid => H+ + 2-hydroxy-6-ketononatrienedioate  (cytosol)

712. ijo1366_ECOLI_742_PROD2
   FAD + L-Proline => H+ + fadh2 + 1pyr5c  (cytosol)

713. ijo1366_ECOLI_923_OMPDC
   H+ + orot5p => CO2 + ump  (cytosol)

714. ijo1366_ECOLI_458_PACCOAL
   ATP + CoA + pac => PPi + AMP + phaccoa  (cytosol)

715. ijo1366_ECOLI_91_LPLIPAL2E160
   2-Acyl-sn-glycero-3-phosphoethanolamine (n-C16:0) + H2O => H+ + hdca + g3pe  (cytosol)

716. ijo1366_ECOLI_661_DADA
   H2O + H+ + dad-2 => NH3 + Deoxyinosine  (cytosol)

717. ijo1366_ECOLI_695_DHORD5
   dhor-S + mql7 => orot + Menaquinol  (cytosol)

718. ijo1366_ECOLI_1133_RPI
   ribose-5-phosphate <=> ru5p-D  (cytosol)

719. ijo1366_ECOLI_1137_DB4PS
   ru5p-D => for + H+ + db4p  (cytosol)

720. rxn11660
   H2O + O2 + 5'-Dehydroadenosine <=> H2O2 + 9-Riburonosyladenine  (cytosol)

721. Undecaprenyl-diphosphatase
   H2O + udcpdp => Phosphate + H+ + Undecaprenylphosphate  (cytosol)

722. ijo1366_ECOLI_570_NDPK2
   ATP + udp <=> ADP + UTP  (cytosol)

723. ijo1366_ECOLI_911_EAR161y
   NADPH + H+ + Trans-3-cis-9-palmitoleoyl-[acyl-carrier protein] => NADP + Cis-hexadec-9-enoyl-[acyl-carrier protein] (n-C16:1)  (cytosol)

724. ijo1366_ECOLI_862_GTPCI
   H2O + GTP => for + H+ + ahdt  (cytosol)

725. ijo1366_ECOLI_361_DNTPPA
   H2O + ahdt => PPi + H+ + dhpmp  (cytosol)

726. ijo1366_ECOLI_697_DNMPPA
   H2O + dhpmp => Phosphate + dhnpt  (cytosol)

727. ECOLI_693_DHNPA2
   dhnpt => 6-hydroxymethyl dihydropterin + gcald  (cytosol)

728. ijo1366_ECOLI_277_HPPK2
   6-hydroxymethyl dihydropterin + ATP => 6-hydroxymethyl-dihydropterin pyrophosphate + AMP + H+  (cytosol)

729. ijo1366_ECOLI_49_DAGK141
   1,2-Diacyl-sn-glycerol (ditetradec-7-enoyl, n-C14:1) + ATP => ADP + H+ + 1,2-ditetradec-7-enoyl-sn-glycerol 3-phosphate  (cytosol)

730. ijo1366_ECOLI_247_ABUTD
   H2O + NAD + 4-Aminobutanal => NADH + 2 H+ + 4abut  (cytosol)

731. ijo1366_ECOLI_406_AGM3PA
   H2O + N-Acetyl-D-glucosamine(anhydrous)N-Acetylmuramyl-tripeptide => L-alanine-D-glutamate-meso-2,6-diaminoheptanedioate + N-Acetyl-D-glucosamine(anhydrous)N-Acetylmuramic acid  (cytosol)

732. ijo1366_ECOLI_404_AGMH
   H2O + N-Acetyl-D-glucosamine(anhydrous)N-Acetylmuramic acid => N-Acetyl-D-glucosamine + anhm  (cytosol)

733. NADH:hydrogen-peroxide oxidoreductase
   NADH + H2O2 + H+ => 2 H2O + NAD  (cytosol)

734. L-Threonine racemase
   L-Threonine <=> D-Threonine  (cytosol)

735. trans-hexaprenyltranstransferase
   ipdp + all-trans-Hexaprenyl diphosphate => PPi + all-trans-Heptaprenyl diphosphate  (cytosol)

736. ijo1366_ECOLI_935_FACOAE161
   H2O + Hexadecenoyl-CoA (n-C16:1CoA) => CoA + H+ + Hexadecenoate (n-C16:1)  (cytosol)

737. ijo1366_ECOLI_114_2AGPGAT161
   2-Acyl-sn-glycero-3-phosphoglycerol (n-C16:1) + ATP + Hexadecenoate (n-C16:1) => PPi + AMP + Phosphatidylglycerol (dihexadec-9-enoyl, n-C16:1)  (cytosol)

738. ECOLI_1031_UDCPDP
   H2O + C03543 => Phosphate + H+ + Undecaprenylphosphate  (cytosol)

739. ijo1366_ECOLI_103_LPLIPAL2G120
   2-Acyl-sn-glycero-3-phosphoglycerol (n-C12:0) + H2O => H+ + ddca + Glycerophosphoglycerol  (cytosol)

740. ijo1366_ECOLI_399_ADK1
   ATP + AMP <=> 2 ADP  (cytosol)

741. ijo1366_ECOLI_670_FACOAE100
   H2O + Decanoyl-CoA => CoA + H+ + Decanoate  (cytosol)

742. ECOLI_234_KAT3
   CoA + 3oocoa => Acetyl-CoA + hxcoa  (cytosol)

743. ijo1366_ECOLI_739_ACOAD2f
   FAD + hxcoa <=> fadh2 + hx2coa  (cytosol)

744. ijo1366_ECOLI_166_OMMBLHX3
   2-Octaprenyl-3-methyl-6-methoxy- 1,4-benzoquinol + 3 H2O + 2 ATP + NAD => 2-Octaprenyl-3-methyl-5-hydroxy-6-methoxy-1,4-benzoquinol + NADH + 2 ADP + 2 Phosphate + 3 H+  (cytosol)

745. ijo1366_ECOLI_47_DAGK120
   1,2-Diacyl-sn-glycerol (didodecanoyl, n-C12:0) + ATP => ADP + H+ + 1,2-didodecanoyl-sn-glycerol 3-phosphate  (cytosol)

746. GTP:GTP guanylyltransferase
   2 GTP <=> PPi + gp4g  (cytosol)

747. ijo1366_ECOLI_214_3HPPPNH
   3-(3-hydroxy-phenyl)propionate + NADH + O2 + H+ => H2O + NAD + dhpppn  (cytosol)

748. ijo1366_ECOLI_325_ACODA
   H2O + acorn => Acetate + orn  (cytosol)

749. N-(Aminomethyl)urea aminohydrolase
   H2O + N-(Aminomethyl)urea <=> NH3 + N-(Hydroxymethyl)urea  (cytosol)

750. (R)-Lactaldehyde:NAD+ oxidoreductase (glutathione-formylating)
   NAD + GSH + lald-D <=> NADH + H+ + lgt-S  (cytosol)

751. ijo1366_ECOLI_858_GTHOr
   NADPH + H+ + gthox <=> NADP + 2 GSH  (cytosol)

752. glutathione:NAD+ oxidoreductase
   NAD + 2 GSH <=> NADH + H+ + gthox  (cytosol)